AGORA2 Pseudomonas aeruginosa PAK: Biotin metabolism
Organism: Pseudomonas aeruginosa PAK
21 reactions and 14 genes.
Reactions are grouped by the subsystem they have in other AGORA2 strains.

reaction | equation | compartment | EC | gene rule | PMID
AOXSr: 8-amino-7-oxononanoate synthase | L-alanine + proton + Pimeloyl-CoA ⇌ 8-Amino-7-oxononanoate + Carbon dioxide + Coenzyme A | cytoplasm | 2.3.1.47 | - | -
AMAOTr: adenosylmethionine-8-amino-7-oxononanoate transaminase | 8-Amino-7-oxononanoate + S-Adenosyl-L-methionine ⇌ S-Adenosyl-4-methylthio-2-oxobutanoate + 7,8-Diaminononanoate | cytoplasm | 2.6.1.62 | 1009714.6.642.peg | -
DBTS: dethiobiotin synthase | ATP + Carbon dioxide + 7,8-Diaminononanoate → ADP + Dethiobiotin + 3 proton + hydrogenphosphate | cytoplasm | 6.3.3.3 | 1009714.6.732.peg | -
BTS4: Biotin synthase | S-Adenosyl-L-methionine + Dethiobiotin + Sulfur → Biotin + 5-Deoxyadenosine + proton + L-methionine | cytoplasm | 2.8.1.6 | 1009714.6.728.peg | -
BAAH: Biotin-amide amidohydrolase | Biotin amide + Water ⇌ Biotin + Ammonium | cytoplasm | - | WP_003136032.1 or Y880_RS24630 or Y880_RS25600 or WP_003121330.1 | -
BACCL: Biotin-[Acetyl Coenzyme A-Carboxylase] Ligase | ATP + Biotin + proton → Biotinyl-5-AMP + Diphosphate | cytoplasm | 6.2.1.11, 6.3.4.10, 6.3.4.11, 6.3.4.15, 6.3.4.9 | Y880_RS29160 or Y880_RS08065 | -
BACCLi: biotin-[acetyl-CoA-carboxylase] ligase, irreversible | Biotinyl-5-AMP + Diphosphate → ATP + Biotin + proton | cytoplasm | 6.2.1.11, 6.3.4.9, 6.3.4.10, 6.3.4.11, 6.3.4.15 | Y880_RS08065 or Y880_RS29160 or WP_016253687.1 | -
BPCTL: Biotin:apo[methylmalonyl-CoA:pyruvate carboxyltransferase] ligase | Apo-[methylmalonyl-CoA-carboxyltransferase] + ATP + Biotin ⇌ AMP + [Methylmalonyl-CoA:pyruvate carboxytransferase] + Diphosphate | cytoplasm | - | WP_016253687.1 | -
BTNPL: Holocarboxylase Synthestase (Biotin Protein Ligase) | Apocarboxylase (Lys residue) + Biotinyl-5-AMP → AMP + Holocarboxylase (biotin covalent bound to Lys residue of apoC) + proton | cytoplasm | - | Y880_RS29160 or Y880_RS08065 or WP_016253687.1 | -
BTNCLi: biotin-carboxyl-carrier-protein:carbon-dioxide ligase (ADP-forming) | Holocarboxylase (biotin covalent bound to Lys residue of apoC) + ATP + Bicarbonate → ADP + Carboxybiotin-carboxyl-carrier protein + proton + hydrogenphosphate | cytoplasm | - | (unknown gene and Y880_RS22755 and unknown gene and Y880_RS19670) or WP_003117624.1 | -
BTND1: Biotinidase (Biotin) | Biocytin + Water → Biotin + L-lysine | cytoplasm | 3.5.1.12 | WP_003136032.1 or WP_003121330.1 or Y880_RS24630 or Y880_RS25600 | -
MALCOAMT: Malonyl-CoA methyltransferase BioC | S-Adenosyl-L-methionine + Malonyl-CoA → S-Adenosyl-L-homocysteine + Malonyl-CoA methyl ester | cytoplasm | 2.1.1.197 | - | -
MALCOACD: Malonyl-CoA condensation catalyzed by FabH | proton + Malonyl-[acyl-carrier protein] + Malonyl-CoA methyl ester → 3-ketoglutaryl-ACP methyl ester + Carbon dioxide + Coenzyme A | cytoplasm | - | - | -
3OAACPR1: 3-ketoacyl-ACP-reductase (FabG) | 3-ketoglutaryl-ACP methyl ester + proton + Nicotinamide adenine dinucleotide phosphate - reduced → 3-hydroxyglutaryl-ACP methyl ester + Nicotinamide adenine dinucleotide phosphate | cytoplasm | - | - | -
3HACPR1: 3-hydroxyacyl-ACP-dehydratase (FabZ) | 3-hydroxyglutaryl-ACP methyl ester → Enoylglutaryl-ACP methyl ester + Water | cytoplasm | - | - | -
EACPR1: Enoyl-ACP-reductase (FabI) | Enoylglutaryl-ACP methyl ester + proton + Nicotinamide adenine dinucleotide phosphate - reduced → Glutaryl-ACP methyl ester + Nicotinamide adenine dinucleotide phosphate | cytoplasm | - | - | -
GACPCD: Glutaryl-ACP condensation catalyzed by FabB or FabF | Glutaryl-ACP methyl ester + proton + Malonyl-[acyl-carrier protein] → 3-ketopimeloyl-ACP methyl ester + acyl carrier protein + Carbon dioxide | cytoplasm | - | - | -
3OAACPR2: 3-ketoacyl-ACP-reductase (FabG) | 3-ketopimeloyl-ACP methyl ester + proton + Nicotinamide adenine dinucleotide phosphate - reduced → 3-hydroxypimeloyl-ACP methyl ester + Nicotinamide adenine dinucleotide phosphate | cytoplasm | - | - | -
3HACPR2: 3-hydroxyacyl-ACP-dehydratase (FabZ) | 3-hydroxypimeloyl-ACP methyl ester → Enoylpimeloyl-ACP methyl ester + Water | cytoplasm | - | - | -
EACPR2: Enoyl-ACP-reductase (FabI) | Enoylpimeloyl-ACP methyl ester + proton + Nicotinamide adenine dinucleotide phosphate - reduced → Nicotinamide adenine dinucleotide phosphate + Pimeloyl-ACP methyl ester | cytoplasm | - | - | -
PMACPME: Cleavage of ester from pimeloyl-ACP methyl ester (BioH) | Water + Pimeloyl-ACP methyl ester → proton + methanol + Pimeloyl-ACP | cytoplasm | 3.1.1.85 | 1009714.6.730_4.peg | -

Genes: 1009714.6.642.peg, WP_003136032.1, Y880_RS24630, Y880_RS25600, WP_003121330.1, Y880_RS29160, Y880_RS08065, WP_016253687.1, Y880_RS22755, Y880_RS19670, WP_003117624.1, 1009714.6.728.peg, 1009714.6.732.peg, 1009714.6.730_4.peg